# Biosynthesis of secondary metabolites - Sphaerodactylus townsendi (Townsend's least gecko) (part 1 of 3)
KEGG pathway stow01110
Organism: Sphaerodactylus townsendi (Townsend's least gecko) (Eukaryotes > Animals > Reptiles > Squamata)
Derived from the reference map by orthology, which does not show that the pathway is active here.
Class: Pathway map

## Heme biosynthesis, animals and fungi, glycine => heme (module M00868, complete in this genome)
Step 1: Glycine <=> 5-Aminolevulinate. Succinyl-CoA + Glycine <=> 5-Aminolevulinate + CoA + CO2 (R00830, EC 2.3.1.37). Catalysed by 5-aminolevulinate synthase: ALAS1 (125429411).
Step 2: 5-Aminolevulinate <=> Porphobilinogen. 2 5-Aminolevulinate <=> Porphobilinogen + 2 H2O (R00036, EC 4.2.1.24). Catalysed by porphobilinogen synthase: ALAD (125442241).
Step 3: Porphobilinogen <=> Hydroxymethylbilane. 4 Porphobilinogen + H2O <=> Hydroxymethylbilane + 4 Ammonia (R00084, EC 2.5.1.61). Catalysed by hydroxymethylbilane synthase: HMBS (125441636).
Step 4: Hydroxymethylbilane <=> Uroporphyrinogen III. Hydroxymethylbilane <=> Uroporphyrinogen III + H2O (R03165, EC 4.2.1.75). Catalysed by uroporphyrinogen-III synthase: UROS (125438088).
Step 5: Uroporphyrinogen III <=> Coproporphyrinogen III. Uroporphyrinogen III <=> Coproporphyrinogen III + 4 CO2 (R03197, EC 4.1.1.37). Catalysed by uroporphyrinogen decarboxylase: UROD (125432904).
Step 6: Coproporphyrinogen III <=> Protoporphyrinogen IX. Coproporphyrinogen III + Oxygen <=> Protoporphyrinogen IX + 2 CO2 + 2 H2O (R03220, EC 1.3.3.3). Catalysed by coproporphyrinogen III oxidase: CPOX (125431477).
Step 7: Protoporphyrinogen IX <=> Protoporphyrin. Protoporphyrinogen IX + 3 Oxygen <=> Protoporphyrin + 3 Hydrogen peroxide (R03222, EC 1.3.3.4). Catalysed by protoporphyrinogen/coproporphyrinogen III oxidase: PPOX (125441663).
Step 8: Protoporphyrin <=> Heme. Protoporphyrin + Fe2+ <=> Heme + 2 H+ (R00310, EC 4.98.1.1). Catalysed by protoporphyrin/coproporphyrin ferrochelatase: FECH (125436214).

## C10-C20 isoprenoid biosynthesis, non-plant eukaryotes (module M00367, complete in this genome)
Step 1: Dimethylallyl diphosphate + Isopentenyl diphosphate <=> Geranyl diphosphate. Dimethylallyl diphosphate + Isopentenyl diphosphate <=> Diphosphate + Geranyl diphosphate (R01658, EC 2.5.1.1). Catalysed by farnesyl diphosphate synthase: FDPS (125429840); geranylgeranyl diphosphate synthase, type III: 125426969, 125426997.
Step 2: Geranyl diphosphate + Isopentenyl diphosphate <=> trans,trans-Farnesyl diphosphate. Geranyl diphosphate + Isopentenyl diphosphate <=> Diphosphate + trans,trans-Farnesyl diphosphate (R02003, EC 2.5.1.10). Catalysed by farnesyl diphosphate synthase: FDPS; geranylgeranyl diphosphate synthase, type III: 125426969, 125426997.
Step 3: trans,trans-Farnesyl diphosphate + Isopentenyl diphosphate <=> Geranylgeranyl diphosphate. trans,trans-Farnesyl diphosphate + Isopentenyl diphosphate <=> Diphosphate + Geranylgeranyl diphosphate (R02061, EC 2.5.1.29). Catalysed by geranylgeranyl diphosphate synthase, type III: 125426969, 125426997.

## Ergocalciferol biosynthesis, FPP => ergosterol/ergocalciferol (module M00102, partly present)
Step 1: trans,trans-Farnesyl diphosphate <=> Presqualene diphosphate. 2 trans,trans-Farnesyl diphosphate <=> Diphosphate + Presqualene diphosphate (R00702, EC 2.5.1.21). Catalysed by farnesyl-diphosphate farnesyltransferase: 125444834, 125444876.
Step 2: Presqualene diphosphate <=> Squalene. Presqualene diphosphate + NADPH + H+ <=> Diphosphate + Squalene + NADP+ (R02872, EC 2.5.1.21). Catalysed by farnesyl-diphosphate farnesyltransferase: 125444834, 125444876.
Step 3: Squalene <=> (S)-2,3-Epoxysqualene. Squalene + Oxygen + [Reduced NADPH---hemoprotein reductase] <=> (S)-2,3-Epoxysqualene + [Oxidized NADPH---hemoprotein reductase] + H2O (R02874, EC 1.14.14.17). Catalysed by squalene monooxygenase: SQLE (125439014).
Step 4: (S)-2,3-Epoxysqualene <=> Lanosterol (R03199, EC 5.4.99.7). Catalysed by lanosterol synthase: LSS (125434939).
Step 5: Lanosterol <=> 4,4-Dimethyl-5alpha-cholesta-8,14,24-trien-3beta-ol. Lanosterol + 3 [Reduced NADPH---hemoprotein reductase] + 3 Oxygen <=> 4,4-Dimethyl-5alpha-cholesta-8,14,24-trien-3beta-ol + Formate + 3 [Oxidized NADPH---hemoprotein reductase] + 4 H2O (R05640, EC 1.14.14.154). Catalysed by sterol 14alpha-demethylase: 125440827.
Step 6: 4,4-Dimethyl-5alpha-cholesta-8,14,24-trien-3beta-ol <=> 14-Demethyllanosterol. 14-Demethyllanosterol + NADP+ <=> 4,4-Dimethyl-5alpha-cholesta-8,14,24-trien-3beta-ol + NADPH + H+ (R05639, EC 1.3.1.70). Catalysed by Delta14-sterol reductase: TM7SF2 (125442594); Delta14-sterol reductase (lamin-B receptor): LBR (125437412).
Step 7: 14-Demethyllanosterol <=> 4alpha-Methylzymosterol-4-carboxylate. 14-Demethyllanosterol + 6 Ferrocytochrome b5 + 3 Oxygen + 6 H+ <=> 4alpha-Methylzymosterol-4-carboxylate + 6 Ferricytochrome b5 + 4 H2O (R07509, EC 1.14.18.9). Catalysed by methylsterol monooxygenase: MSMO1 (125440122).
Step 8: 4alpha-Methylzymosterol-4-carboxylate <=> 3-Keto-4-methylzymosterol. 4alpha-Methylzymosterol-4-carboxylate + NADP+ <=> 3-Keto-4-methylzymosterol + NADPH + H+ + CO2 (R07494, EC 1.1.1.170). Catalysed by sterol-4alpha-carboxylate 3-dehydrogenase (decarboxylating): NSDHL (125442377).
Step 9: 3-Keto-4-methylzymosterol <=> 4alpha-Methylzymosterol. 3-Keto-4-methylzymosterol + NADPH + H+ <=> 4alpha-Methylzymosterol + NADP+ (R07495, EC 1.1.1.270). Catalysed by 17beta-estradiol 17-dehydrogenase / 3beta-hydroxysteroid 3-dehydrogenase: HSD17B7 (125433115).
Step 10: 4alpha-Methylzymosterol <=> 4alpha-Carboxy-5alpha-cholesta-8,24-dien-3beta-ol. 4alpha-Methylzymosterol + 6 Ferrocytochrome b5 + 3 Oxygen + 6 H+ <=> 4alpha-Carboxy-5alpha-cholesta-8,24-dien-3beta-ol + 6 Ferricytochrome b5 + 4 H2O (R12403, EC 1.14.18.9). Catalysed by methylsterol monooxygenase: MSMO1.
Step 11: 4alpha-Carboxy-5alpha-cholesta-8,24-dien-3beta-ol <=> Zymosterone. 4alpha-Carboxy-5alpha-cholesta-8,24-dien-3beta-ol + NADP+ <=> Zymosterone + NADPH + H+ + CO2 (R12404, EC 1.1.1.170). Catalysed by sterol-4alpha-carboxylate 3-dehydrogenase (decarboxylating): NSDHL.
Step 12: Zymosterone <=> Zymosterol. Zymosterone + NADPH + H+ <=> Zymosterol + NADP+ (R12405, EC 1.1.1.270). Catalysed by 17beta-estradiol 17-dehydrogenase / 3beta-hydroxysteroid 3-dehydrogenase: HSD17B7.
Step 13: Zymosterol <=> Fecosterol. Reaction R04427. No gene is listed for this step.
Step 14: Fecosterol => Episterol. Reaction R07497. No gene is listed for this step.
Step 15: Episterol <=> 5-Dehydroepisterol. Episterol + 2 Ferrocytochrome b5 + Oxygen + 2 H+ <=> 5-Dehydroepisterol + 2 Ferricytochrome b5 + 2 H2O (R07491, EC 1.14.19.20). Catalysed by Delta7-sterol 5-desaturase: SC5D (125442139).
Step 16: 5-Dehydroepisterol <=> Ergosta-5,7,22,24(28)-tetraen-3beta-ol. Reaction R07506. No gene is listed for this step.
Step 17: Ergosta-5,7,22,24(28)-tetraen-3beta-ol <=> Ergosterol. Reaction R05641. No gene is listed for this step.
Step 18: Ergosterol => Vitamin D2. Ergosterol + hn <=> Vitamin D2 (R03677). Non-enzymatic.

## Photorespiration (module M00532, partly present)
Step 1: D-Ribulose 1,5-bisphosphate <=> 2-Phosphoglycolate + 3-Phospho-D-glycerate. Reaction R03140. No gene is listed for this step.
Step 2: 2-Phosphoglycolate <=> Glycolate. 2-Phosphoglycolate + H2O <=> Glycolate + Orthophosphate (R01334, EC 3.1.3.18). Catalysed by phosphoglycolate phosphatase: PGP (125432175).
Step 3: Glycolate + Oxygen <=> Glyoxylate + Hydrogen peroxide (R00475, EC 1.1.3.15). Catalysed by (S)-2-hydroxy-acid oxidase: HAO2 (125425236), HAO1 (125438022).
Step 4: Hydrogen peroxide <=> Oxygen. 2 Hydrogen peroxide <=> Oxygen + 2 H2O (R00009, EC 1.11.1.6). Catalysed by catalase: CAT (125426579).
Step 5: From the product of step 3: Glyoxylate + L-Glutamate <=> 2-Oxoglutarate + Glycine. Glycine + 2-Oxoglutarate <=> Glyoxylate + L-Glutamate (R00372, EC 2.6.1.44). Catalysed by alanine-glyoxylate transaminase / (R)-3-amino-2-methylpropionate-pyruvate transaminase: AGXT2 (125436899); alanine-glyoxylate transaminase / serine-glyoxylate transaminase / serine-pyruvate transaminase: AGXT (125438641).
- Alternative to step 5: Glyoxylate => Glycine. L-Alanine + Glyoxylate <=> Pyruvate + Glycine (R00369, EC 2.6.1.44). Catalysed by alanine-glyoxylate transaminase / (R)-3-amino-2-methylpropionate-pyruvate transaminase: AGXT2; alanine-glyoxylate transaminase / serine-glyoxylate transaminase / serine-pyruvate transaminase: AGXT.
Step 6: Glycine <=> L-Serine. 5,10-Methylenetetrahydrofolate + Glycine + H2O <=> Tetrahydrofolate + L-Serine (R00945, EC 2.1.2.1). Catalysed by glycine hydroxymethyltransferase: SHMT2 (125429687), SHMT1 (125431000).
Step 7: L-Serine + Glyoxylate <=> Hydroxypyruvate + Glycine (R00588, EC 2.6.1.45). Catalysed by alanine-glyoxylate transaminase / serine-glyoxylate transaminase / serine-pyruvate transaminase: AGXT.
Step 8: Hydroxypyruvate <=> D-Glycerate. D-Glycerate + NAD+ <=> Hydroxypyruvate + NADH + H+ (R01388, EC 1.1.1.81). Catalysed by glyoxylate/hydroxypyruvate reductase: GRHPR (125437044). Alternatively: D-Glycerate + NADP+ <=> Hydroxypyruvate + NADPH + H+ (R01392, EC 1.1.1.79, 1.1.1.81). Catalysed by glyoxylate/hydroxypyruvate reductase: GRHPR.
Step 9: D-Glycerate <=> 3-Phospho-D-glycerate. Reaction R01514. No gene is listed for this step.
Step 10: From the product of step 7: Glycine <=> Ammonia. Glycine + Tetrahydrofolate + NAD+ <=> 5,10-Methylenetetrahydrofolate + Ammonia + CO2 + NADH + H+ (R01221, EC 1.4.1.27). Catalysed by glycine cleavage system P protein (glycine dehydrogenase): GLDC (125436645); dihydrolipoyl dehydrogenase: DLD (125435147); glycine cleavage system T protein (aminomethyltransferase): AMT (125428441); glycine cleavage system H protein: GCSH (125443643).

## C5 isoprenoid biosynthesis, mevalonate pathway (module M00095, partly present)
Step 1: Acetyl-CoA <=> Acetoacetyl-CoA. 2 Acetyl-CoA <=> CoA + Acetoacetyl-CoA (R00238, EC 2.3.1.16, 2.3.1.9). Catalysed by acetyl-CoA C-acetyltransferase: ACAT2 (125428162), ACAT1 (125430893); acetyl-CoA acyltransferase 2: ACAA2 (125436609); acetyl-CoA acyltransferase: HADHB (125443952).
Step 2: Acetoacetyl-CoA + Acetyl-CoA <=> (S)-3-Hydroxy-3-methylglutaryl-CoA. (S)-3-Hydroxy-3-methylglutaryl-CoA + CoA <=> Acetyl-CoA + H2O + Acetoacetyl-CoA (R01978, EC 2.3.3.10). Catalysed by hydroxymethylglutaryl-CoA synthase: HMGCS2 (125433082), HMGCS1 (125436657).
Step 3: (S)-3-Hydroxy-3-methylglutaryl-CoA <=> (R)-Mevalonate. (R)-Mevalonate + CoA + 2 NADP+ <=> (S)-3-Hydroxy-3-methylglutaryl-CoA + 2 NADPH + 2 H+ (R02082, EC 1.1.1.34). Catalysed by hydroxymethylglutaryl-CoA reductase (NADPH): HMGCR (125436468).
Step 4: (R)-Mevalonate <=> (R)-5-Phosphomevalonate. ATP + (R)-Mevalonate <=> ADP + (R)-5-Phosphomevalonate (R02245, EC 2.7.1.36). Catalysed by mevalonate kinase: MVK (125443110).
Step 5: (R)-5-Phosphomevalonate <=> (R)-5-Diphosphomevalonate. ATP + (R)-5-Phosphomevalonate <=> ADP + (R)-5-Diphosphomevalonate (R03245, EC 2.7.4.2). Catalysed by phosphomevalonate kinase: PMVK (125436527).
Step 6: (R)-5-Diphosphomevalonate <=> Isopentenyl diphosphate. Reaction R01121. No gene is listed for this step.
Step 7: Isopentenyl diphosphate <=> Dimethylallyl diphosphate (R01123, EC 5.3.3.2). Catalysed by isopentenyl-diphosphate Delta-isomerase: IDI1 (125441180).

## Glyoxylate cycle (module M00012, partly present)
Step 1: Acetyl-CoA + Oxaloacetate <=> Citrate. Citrate + CoA <=> Acetyl-CoA + H2O + Oxaloacetate (R00351, EC 2.3.3.1). Catalysed by citrate synthase: CS (125429386).
Step 2: Citrate <=> cis-Aconitate. Citrate <=> cis-Aconitate + H2O (R01325, EC 4.2.1.3). Catalysed by aconitate hydratase: ACO2 (125435805), ACO1 (125436212).
Step 3: cis-Aconitate <=> Isocitrate. Isocitrate <=> cis-Aconitate + H2O (R01900, EC 4.2.1.3). Catalysed by aconitate hydratase: ACO2, ACO1.
Step 4: Isocitrate <=> Glyoxylate. Reaction R00479. No gene is listed for this step.
Step 5: Acetyl-CoA + Glyoxylate => (S)-Malate. Reaction R00472 or R00473 then R10612. No gene is listed for this step.
Step 6: (S)-Malate <=> Oxaloacetate. (S)-Malate + NAD+ <=> Oxaloacetate + NADH + H+ (R00342, EC 1.1.1.37). Catalysed by malate dehydrogenase: MDH1 (125435527); malate dehydrogenase: MDH2 (125445989).

## Ornithine-ammonia cycle (module M00978, partly present)
Step 1: Ammonia <=> L-Glutamine. ATP + L-Glutamate + Ammonia <=> ADP + Orthophosphate + L-Glutamine (R00253, EC 6.3.1.2). Catalysed by glutamine synthetase: GLUL (125432356), 125441884.
Step 2: L-Glutamine <=> Carbamoyl phosphate. 2 ATP + L-Glutamine + HCO3- + H2O <=> 2 ADP + Orthophosphate + L-Glutamate + Carbamoyl phosphate (R00575, EC 6.3.5.5). Catalysed by carbamoyl-phosphate synthase / aspartate carbamoyltransferase / dihydroorotase: CAD (125443580).
Step 3: Carbamoyl phosphate <=> L-Citrulline. Reaction R01398. No gene is listed for this step.
Step 4: L-Citrulline <=> N-(L-Arginino)succinate. ATP + L-Citrulline + L-Aspartate <=> AMP + Diphosphate + N-(L-Arginino)succinate (R01954, EC 6.3.4.5). Catalysed by argininosuccinate synthase: ASS1 (125442252).
Step 5: N-(L-Arginino)succinate <=> L-Arginine. N-(L-Arginino)succinate <=> Fumarate + L-Arginine (R01086, EC 4.3.2.1). Catalysed by argininosuccinate lyase: ASL (125446074).
Step 6: L-Arginine <=> CO2 + Ammonia. Reaction R13308. No gene is listed for this step.

## Further reactions
- Obtusifoliol <=> 4alpha-Methyl-5alpha-ergosta-8,14,24(28)-trien-3beta-ol. Obtusifoliol + 3 [Reduced NADPH---hemoprotein reductase] + 3 Oxygen <=> 4alpha-Methyl-5alpha-ergosta-8,14,24(28)-trien-3beta-ol + Formate + 3 [Oxidized NADPH---hemoprotein reductase] + 4 H2O (R05731, EC 1.14.14.154). Catalysed by sterol 14alpha-demethylase: 125440827.
- 4alpha-Methyl-5alpha-ergosta-8,14,24(28)-trien-3beta-ol <=> 4alpha-Methylfecosterol. 4alpha-Methyl-5alpha-ergosta-8,14,24(28)-trien-3beta-ol + NADPH + H+ <=> 4alpha-Methylfecosterol + NADP+ (R07483, EC 1.3.1.70). Catalysed by Delta14-sterol reductase: TM7SF2.
- 4alpha-Methylfecosterol <=> 24-Methylenelophenol (R07484, EC 5.3.3.5). Catalysed by cholestenol Delta-isomerase: EBP (125430121).
- Delta7-Avenasterol <=> 5-Dehydroavenasterol. Delta7-Avenasterol + 2 Ferrocytochrome b5 + Oxygen + 2 H+ <=> 5-Dehydroavenasterol + 2 Ferricytochrome b5 + 2 H2O (R07486, EC 1.14.19.20). Catalysed by Delta7-sterol 5-desaturase: SC5D.
- 5-Dehydroavenasterol <=> Isofucosterol (R07487, EC 1.3.1.21). Catalysed by 7-dehydrocholesterol reductase: DHCR7 (125426602).
- Isofucosterol <=> beta-Sitosterol. Isofucosterol + NADPH + H+ <=> beta-Sitosterol + NADP+ (R07488, EC 1.3.1.-). Catalysed by Delta24-sterol reductase: DHCR24 (125433474).
- 5-Dehydroepisterol <=> 24-Methylenecholesterol (R07492, EC 1.3.1.21). Catalysed by 7-dehydrocholesterol reductase: DHCR7.
- 24-Methylenecholesterol <=> Campesterol. 24-Methylenecholesterol + NADPH + H+ <=> Campesterol + NADP+ (R07493, EC 1.3.1.-). Catalysed by Delta24-sterol reductase: DHCR24.
- OPC8-CoA <=> trans-2-Enoyl-OPC8-CoA. OPC8-CoA + FAD <=> trans-2-Enoyl-OPC8-CoA + FADH2 (R07888, EC 1.3.3.6). Catalysed by acyl-CoA oxidase: ACOX1 (125429137), ACOX3 (125440025).
- OPC6-CoA <=> trans-2-Enoyl-OPC6-CoA. OPC6-CoA + FAD <=> trans-2-Enoyl-OPC6-CoA + FADH2 (R07892, EC 1.3.3.6). Catalysed by acyl-CoA oxidase: ACOX1, ACOX3.
- OPC4-CoA <=> trans-2-Enoyl-OPC4-CoA. OPC4-CoA + FAD <=> trans-2-Enoyl-OPC4-CoA + FADH2 (R07896, EC 1.3.3.6). Catalysed by acyl-CoA oxidase: ACOX1, ACOX3.
- 3-Methyl-2-oxobutanoic acid <=> L-Valine. L-Valine + 2-Oxoglutarate <=> 3-Methyl-2-oxobutanoic acid + L-Glutamate (R01214, EC 2.6.1.42). Catalysed by branched-chain amino acid aminotransferase: BCAT1 (125434683), BCAT2 (125445302).
- (S)-3-Methyl-2-oxopentanoic acid <=> L-Isoleucine. L-Isoleucine + 2-Oxoglutarate <=> (S)-3-Methyl-2-oxopentanoic acid + L-Glutamate (R02199, EC 2.6.1.42). Catalysed by branched-chain amino acid aminotransferase: BCAT1, BCAT2.
- L-Glutamate <=> L-Glutamyl-tRNA(Glu). tRNA(Glu) + L-Glutamate + ATP <=> L-Glutamyl-tRNA(Glu) + Diphosphate + AMP (R05578, EC 6.1.1.17). Catalysed by glutamyl-tRNA synthetase: EARS2 (125430613); bifunctional glutamyl/prolyl-tRNA synthetase: EPRS1 (125432831).
- Riboflavin <=> FMN. ATP + Riboflavin <=> ADP + FMN (R00549, EC 2.7.1.26). Catalysed by riboflavin kinase: RFK (125437106).
- FMN <=> FAD. ATP + FMN <=> Diphosphate + FAD (R00161, EC 2.7.7.2). Catalysed by FAD synthetase: FLAD1 (125440677).
- 4-Hydroxybenzoate + all-trans-Polyprenyl diphosphate <=> 4-Hydroxy-3-polyprenylbenzoate. all-trans-Polyprenyl diphosphate + 4-Hydroxybenzoate <=> 4-Hydroxy-3-polyprenylbenzoate + Diphosphate (R05000, EC 2.5.1.39). Catalysed by 4-hydroxybenzoate polyprenyltransferase: COQ2 (125440066).
- 2-Methoxy-6-all-trans-polyprenyl-1,4-benzoquinol <=> 5-Methoxy-2-methyl-3-(all-trans-polyprenyl)benzene-1,4-diol. S-Adenosyl-L-methionine + 2-Methoxy-6-all-trans-polyprenyl-1,4-benzoquinol <=> S-Adenosyl-L-homocysteine + 5-Methoxy-2-methyl-3-(all-trans-polyprenyl)benzene-1,4-diol (R09737, EC 2.1.1.201). Catalysed by 2-methoxy-6-polyprenyl-1,4-benzoquinol methylase: COQ5 (125442714).
- 5-Methoxy-2-methyl-3-(all-trans-polyprenyl)benzene-1,4-diol <=> 3-Demethylubiquinol. 5-Methoxy-2-methyl-3-(all-trans-polyprenyl)benzene-1,4-diol + Reduced acceptor + Oxygen <=> 3-Demethylubiquinol + Acceptor + H2O (R12067, EC 1.14.99.60). Catalysed by 3-demethoxyubiquinol 3-hydroxylase: COQ7 (125430758).
- D-Fructose 6-phosphate <=> D-Mannose 6-phosphate. D-Mannose 6-phosphate <=> D-Fructose 6-phosphate (R00772, EC 5.3.1.8). Catalysed by mannose-6-phosphate isomerase: MPI (125424431).
- D-Mannose 6-phosphate <=> D-Mannose 1-phosphate (R01818, EC 5.4.2.8). Catalysed by phosphomannomutase: PMM2 (125431892), PMM1 (125434401).
- D-Mannose 1-phosphate <=> GDP-mannose. GTP + D-Mannose 1-phosphate <=> Diphosphate + GDP-mannose (R00885, EC 2.7.7.13). Catalysed by mannose-1-phosphate guanylyltransferase: GMPPA (125426965), GMPPB (125430288).
- L-Galactose <=> L-Galactono-1,4-lactone. L-Galactose + NAD+ <=> L-Galactono-1,4-lactone + NADH + H+ (R07675, EC 1.1.1.122). Catalysed by D-threo-aldose 1-dehydrogenase: 125445304.
- L-Methionine <=> S-Adenosyl-L-methionine. Orthophosphate + Diphosphate + S-Adenosyl-L-methionine <=> ATP + L-Methionine + H2O (R00177, EC 2.5.1.6). Catalysed by S-adenosylmethionine synthetase: MAT2B (125429516), MAT1A (125437966), MAT2A (125441905).
- L-Tryptophan <=> Tryptamine. L-Tryptophan <=> Tryptamine + CO2 (R00685, EC 4.1.1.105, 4.1.1.28). Catalysed by aromatic-L-amino-acid/L-tryptophan decarboxylase: DDC (125441286).
- Amylose <=> Starch (R02110, EC 2.4.1.18). Catalysed by 1,4-alpha-glucan branching enzyme: GBE1 (125431300).
- L-Aspartate <=> beta-Alanine. L-Aspartate <=> beta-Alanine + CO2 (R00489, EC 4.1.1.11, 4.1.1.15). Catalysed by glutamate decarboxylase: GAD1 (125426107), 125438990, GAD2 (125440702); sulfinoalanine decarboxylase / aspartate 1-decarboxylase: CSAD (125429606), GADL1 (125440784).
- dTDP-glucose <=> dTDP-4-oxo-6-deoxy-D-glucose. dTDP-glucose <=> dTDP-4-oxo-6-deoxy-D-glucose + H2O (R06513, EC 4.2.1.46). Catalysed by dTDP-glucose 4,6-dehydratase: TGDS (125431712).
- Phenylpyruvate <=> L-Phenylalanine. L-Phenylalanine + 2-Oxoglutarate <=> Phenylpyruvate + L-Glutamate (R00694, EC 2.6.1.1, 2.6.1.5). Catalysed by tyrosine aminotransferase: TAT (125443674); aspartate aminotransferase, cytoplasmic: GOT1 (125438342), 125438461, GOT1L1 (125442033); aspartate aminotransferase, mitochondrial: GOT2 (125443492).
- 24-Methylenecholesterol <=> 24-epi-Campesterol. 24-Methylenecholesterol + NADPH + H+ <=> 24-epi-Campesterol + NADP+ (R11096, EC 1.3.1.-). Catalysed by Delta24-sterol reductase: DHCR24.
- trans,trans-Farnesyl diphosphate <=> ditrans,polycis-Polyprenyl diphosphate. trans,trans-Farnesyl diphosphate + n Isopentenyl diphosphate <=> ditrans,polycis-Polyprenyl diphosphate + n Diphosphate (R05556, EC 2.5.1.87). Catalysed by ditrans,polycis-polyprenyl diphosphate synthase: DHDDS (125435119); dehydrodolichyl diphosphate syntase complex subunit NUS1: NUS1 (125430397).
- trans,trans-Farnesyl diphosphate <=> all-trans-Decaprenyl diphosphate. trans,trans-Farnesyl diphosphate + 7 Isopentenyl diphosphate <=> all-trans-Decaprenyl diphosphate + 7 Diphosphate (R09249, EC 2.5.1.91). Catalysed by decaprenyl-diphosphate synthase subunit 1: PDSS1 (125440897); decaprenyl-diphosphate synthase subunit 2: PDSS2 (125430976).
- trans,trans-Farnesyl diphosphate <=> S-Farnesyl protein. trans,trans-Farnesyl diphosphate + Protein-cysteine <=> S-Farnesyl protein + Diphosphate (R09844, EC 2.5.1.58). Catalysed by protein farnesyltransferase subunit beta: FNTB (125427556); protein farnesyltransferase/geranylgeranyltransferase type-1 subunit alpha: FNTA (125436891).
- S-Farnesyl protein <=> Protein C-terminal S-farnesyl-L-cysteine. S-Farnesyl protein + H2O <=> Protein C-terminal S-farnesyl-L-cysteine + Peptide (R09845, EC 3.4.24.84). Catalysed by STE24 endopeptidase: ZMPSTE24 (125435819); intramembrane prenyl-peptidase: RCE1 (125443158).
- Protein C-terminal S-farnesyl-L-cysteine <=> Protein C-terminal S-farnesyl-L-cysteine methyl ester. S-Adenosyl-L-methionine + Protein C-terminal S-farnesyl-L-cysteine <=> S-Adenosyl-L-homocysteine + Protein C-terminal S-farnesyl-L-cysteine methyl ester (R04496, EC 2.1.1.100). Catalysed by protein-S-isoprenylcysteine O-methyltransferase: ICMT (125445995).
- Farnesylcysteine <=> 2-trans,6-trans-Farnesal. Farnesylcysteine + Oxygen + H2O <=> 2-trans,6-trans-Farnesal + L-Cysteine + Hydrogen peroxide (R09562, EC 1.8.3.5, 1.8.3.6). Catalysed by prenylcysteine oxidase / farnesylcysteine lyase: PCYOX1 (125442035).
- Lanosterol <=> 4,4-Dimethyl-5alpha-cholesta-8,14,24-trien-3beta-ol. Lanosterol + 6 Reduced ferredoxin + 6 H+ + 3 Oxygen <=> 4,4-Dimethyl-5alpha-cholesta-8,14,24-trien-3beta-ol + Formate + 6 Oxidized ferredoxin + 4 H2O (R12323, EC 1.14.15.36). Catalysed by sterol 14alpha-demethylase: 125440827.
- Zymosterol <=> 5alpha-Cholest-8-en-3beta-ol. Zymosterol + NADPH + H+ <=> 5alpha-Cholest-8-en-3beta-ol + NADP+ (R07498, EC 1.3.1.72). Catalysed by Delta24-sterol reductase: DHCR24.
- Acyl-carrier protein + Malonyl-CoA <=> Malonyl-[acyl-carrier protein]. Malonyl-CoA + Acyl-carrier protein <=> CoA + Malonyl-[acyl-carrier protein] (R01626, EC 2.3.1.39). Catalysed by [acyl-carrier-protein] S-malonyltransferase: MCAT (125435666).
- Acetyl-CoA + Oxaloacetate <=> Citrate. ATP + Citrate + CoA <=> ADP + Orthophosphate + Acetyl-CoA + Oxaloacetate (R00352, EC 2.3.3.8). Catalysed by ATP citrate (pro-S)-lyase: ACLY (125444737).
- Acetyl-CoA <=> Malonyl-CoA. ATP + Acetyl-CoA + HCO3- <=> ADP + Orthophosphate + Malonyl-CoA (R00742, EC 6.4.1.2). Catalysed by acetyl-CoA carboxylase / biotin carboxylase 2: ACACB (125442513); acetyl-CoA carboxylase / biotin carboxylase 1: ACACA (125425223).
- Acetaldehyde <=> Acetate. Acetaldehyde + NAD+ + H2O <=> Acetate + NADH + H+ (R00710, EC 1.2.1.3). Catalysed by aldehyde dehydrogenase (NAD+): ALDH2 (125442655), ALDH16A1 (125444803), ALDH3A2 (125445736); aldehyde dehydrogenase family 9 member A1: ALDH9A1 (125433300); aldehyde dehydrogenase family 7 member A1: ALDH7A1 (125436582).
- Acetate <=> Acetyl-CoA. ATP + Acetate + CoA <=> AMP + Diphosphate + Acetyl-CoA (R00235, EC 6.2.1.1). Catalysed by acetyl-CoA synthetase: 125426522, ACSS2 (125432426), ACSS1 (125446039).
- Propanoyl-CoA + Acetyl-CoA <=> 2-Methylacetoacetyl-CoA. Propanoyl-CoA + Acetyl-CoA <=> CoA + 2-Methylacetoacetyl-CoA (R00927, EC 2.3.1.16). Catalysed by acetyl-CoA acyltransferase 2: ACAA2; acetyl-CoA acyltransferase: HADHB.
- cis-beta-D-Glucosyl-2-hydroxycinnamate <=> cis-2-Hydroxycinnamate. cis-beta-D-Glucosyl-2-hydroxycinnamate + H2O <=> cis-2-Hydroxycinnamate + D-Glucose (R04998, EC 3.2.1.21). Catalysed by beta-glucosidase: 125435693.
- Acetaldehyde <=> Acetate. Acetaldehyde + NADP+ + H2O <=> Acetate + NADPH + H+ (R00711, EC 1.2.1.5). Catalysed by aldehyde dehydrogenase (NAD(P)+): 125426715, 125426805, ALDH3B1 (125427262).
- Very-long-chain acyl-CoA + Malonyl-CoA <=> Very-long-chain 3-oxoacyl-CoA. Very-long-chain acyl-CoA + Malonyl-CoA <=> Very-long-chain 3-oxoacyl-CoA + CO2 + CoA (R10825, EC 2.3.1.199). Catalysed by elongation of very long chain fatty acids protein 6: ELOVL6 (125439708); elongation of very long chain fatty acids protein 2: ELOVL2 (125439410); elongation of very long chain fatty acids protein 5: ELOVL5 (125432979); elongation of very long chain fatty acids protein 1: ELOVL1 (125433068); elongation of very long chain fatty acids protein 4: ELOVL4 (125432126); elongation of very long chain fatty acids protein 7: ELOVL7 (125436035).
- Malonyl-CoA <=> Dodecanoyl-[acyl-carrier protein]. Malonyl-CoA + Acetyl-CoA <=> Dodecanoyl-[acyl-carrier protein] (R11671). Catalysed by [acyl-carrier-protein] S-malonyltransferase: MCAT.
- 4-Hydroxybenzoate + all-trans-Nonaprenyl diphosphate <=> 3-Nonaprenyl-4-hydroxybenzoate. all-trans-Nonaprenyl diphosphate + 4-Hydroxybenzoate <=> Diphosphate + 3-Nonaprenyl-4-hydroxybenzoate (R07273, EC 2.5.1.39). Catalysed by 4-hydroxybenzoate polyprenyltransferase: COQ2.
- (9Z,12Z,15Z)-Octadecatrienoic acid <=> Stearidonic acid. (9Z,12Z,15Z)-Octadecatrienoic acid + Reduced acceptor + Oxygen <=> Stearidonic acid + Acceptor + 2 H2O (R07861, EC 1.14.19.-). Catalysed by acyl-CoA 6-desaturase (Delta-6 desaturase): 125427058.
- L-Aspartate <=> Oxaloacetate. L-Aspartate + 2-Oxoglutarate <=> Oxaloacetate + L-Glutamate (R00355, EC 2.6.1.1). Catalysed by aspartate aminotransferase, cytoplasmic: GOT1, 125438461, GOT1L1; aspartate aminotransferase, mitochondrial: GOT2.
- Pyruvate <=> Phosphoenolpyruvate. ATP + Pyruvate <=> ADP + Phosphoenolpyruvate (R00200, EC 2.7.1.40). Catalysed by pyruvate kinase: PKM (125446140); pyruvate kinase isozymes R/L: 125436554.
